AGORA2 Escherichia coli EPECa14: Benzoate degradation
Organism: Escherichia coli EPECa14
3 reactions and 2 genes.

reaction | equation | compartment | EC | gene rule | PMID
3-oxoadipyl-CoA thiolase | Coenzyme A + 3-Oxoadipyl-CoA → Acetyl-CoA + Succinyl-CoA | cytosol | 2.3.1.174 | - | -
1,2-dihydrodihydroxybenzoate dehydrogenase | cis-1,2-dihydroxycyclohexa-3,5-diene-1-carboxylate + Nicotinamide adenine dinucleotide → Catechol + Carbon dioxide + proton + Nicotinamide adenine dinucleotide - reduced | cytosol | 1.3.1.25 | WP_000347630.1 | -
benzoylformate carboxy-lyase | Benzoylformate + proton ⇌ Benzaldehyde + Carbon dioxide | cytosol | - | ECEPECA14_RS04020 | -